218496.4 (emmamglass/reconstructor): Pentose and glucuronate interconversions
Organism: Tropheryma whipplei TW08/27
5 reactions and 3 genes.
The model file names no subsystems; reactions are grouped by the subsystem or pathway that their identifiers have in BiGG, VMH, KEGG or MetaCyc, so a group may be only a fragment of its pathway.
The model names genes by KEGG entries, such as twh:TWT_648. These are probably homologs, not this organism's own genes.

reaction | equation | compartment | EC | gene rule | PMID
rxn33862_c: Ribulose Phosphate 3 Epimerase | L-ribulose-5-phosphate <-> L-Xylulose 5-phosphate | cytosol | 5.-.-.-, 5.1.3.1, 5.1.3.22 | twh:TWT_648 | -
rxn04082_c: L-ribulose-5-phosphate 4-epimerase | L-ribulose-5-phosphate <-> D-Xylulose5-phosphate | cytosol | 5.1.3.4 | twh:TWT_647 | -
rxn04928_c: 3-dehydro-L-gulonate-6-phosphate carboxy-lyase | 3-keto-L-gulonate-6-phosphate + H+ -> CO2 + L-Xylulose 5-phosphate | cytosol | 4.1.1.85 | twh:TWT_649 | -
rxn01113_c: D-Ribitol-5-phosphate:NADP+ 2-oxidoreductase | Ribitol 5-phosphate + NADP <-> NADPH + H+ + D-Ribulose5-phosphate | cytosol | 1.1.1.137, 1.1.1.405 | - | -
rxn02089_c: CTP:D-ribitol-5-phosphate cytidylyltransferase | CTP + Ribitol 5-phosphate <-> CDP-ribitol + PPi | cytosol | 2.7.7.40 | - | -

Genes: twh:TWT_648, twh:TWT_647, twh:TWT_649